AGORA2 Escherichia coli 94 0618: Geraniol degradation
Organism: Escherichia coli 94 0618
4 reactions and 8 genes.

reaction | equation | compartment | EC | gene rule | PMID
GDPDPL: geranyl-diphosphate diphosphate-lyase [(3R)-linalool-forming] | Geranyl diphosphate + Water <-> (3R)-Linalool + Diphosphate | cytosol | - | WP_000424181.1 or BD84_RS19215 | -
GRNLOR: geranial:NAD+ oxidoreductase | Water + Nicotinamide adenine dinucleotide + trans-Citral <-> Geranic acid + 2 proton + Nicotinamide adenine dinucleotide - reduced | cytosol | - | BD84_RS05135 or WP_000799956.1 | -
HMHOR: 3-hydroxy-5-methylhex-4-enoyl-CoA:NAD+ oxidoreductase | 3-Hydroxy-5-methylhex-4-enoyl-CoA + Nicotinamide adenine dinucleotide <-> 5-Methyl-3-oxo-4-hexenoyl-CoA + proton + Nicotinamide adenine dinucleotide - reduced | cytosol | - | BD84_RS02745 or BD84_RS10385 | -
HMPGCOAAL: 3-hydroxy-3-(4-methylpent-3-en-1-yl)glutaryl-CoA acetate-lyase | 3-Hydroxy-3-(4-methylpent-3-en-1-yl)glutaryl-CoA <-> 7-Methyl-3-oxo-6-octenoyl-CoA + Acetate | cytosol | - | WP_000224714.1 or BD84_RS06030 | -